Mergem of Mus musculus translated to metanetx (mergem v1.1.0) (natJimenez/eukaryo_methods): O-Glycan biosynthesis
Organism: an organism or community that the file does not name
11 reactions and 24 genes.
The model file names no subsystems; reactions are grouped by the subsystem or pathway that their identifiers have in BiGG, VMH, KEGG or MetaCyc, so a group may be only a fragment of its pathway.

1. GalNAc transferase, Golgi apparatus
   Protein-Linked Serine Or Threonine Residue (O-Glycosylation Site) + Uridine-5'-Diphosphate-N-Acetyl-D-Galactosamine => Tn Antigen + H+ + Uridine Diphosphate  (Golgi)
   Genes: (100772146) or (100763868) or (100773797) or (100765247) or (100768523) or (100768831) or (100751126) or (100766936) or (100757219) or (100767525) or (100762043) or (100759781) or (100758359) or (100753226)

2. Core 3 beta-GlcNAc-transferase, Golgi apparatus, EC 2.4.1.147
   Tn Antigen + Uridine-5'-Diphosphate-N-Acetyl-Alpha-D-Glucosamine => Core 3 + H+ + Uridine Diphosphate  (Golgi)
   Genes: 100768656

3. Core 4 beta6-GalNAc-transferase, Golgi apparatus, EC 2.4.1.148
   Core 3 + Uridine-5'-Diphosphate-N-Acetyl-Alpha-D-Glucosamine => Core 4 + H+ + Uridine Diphosphate  (Golgi)
   Genes: 100774815

4. Core 6 beta-GlcNAc-transferase A, Golgi apparatus
   Tn Antigen + Uridine-5'-Diphosphate-N-Acetyl-Alpha-D-Glucosamine => Core 6 + H+ + Uridine Diphosphate  (Golgi)
   Genes: 100767124

5. N-acetylgalactosamine 3-beta-galactosyltransferase, Golgi apparatus, EC 2.4.1.122
   Tn Antigen + Uridine-5'-Diphosphate-D-Galactose => T-Antigen (Core 1) + H+ + Uridine Diphosphate  (Golgi)
   Genes: 100761169

6. Alpha 1,4-N-acetylglucosaminyltransferase, Golgi apparatus
   T-Antigen (Core 1) + Uridine-5'-Diphosphate-N-Acetyl-Alpha-D-Glucosamine => GlcNac-Alpha-1,4-Core 1 + H+ + Uridine Diphosphate  (Golgi)
   Genes: 100771969

7. Core 2 acetylglucosaminyltransferase, Golgi apparatus, EC 2.4.1.102
   T-Antigen (Core 1) + Uridine-5'-Diphosphate-N-Acetyl-Alpha-D-Glucosamine => Core 2 + H+ + Uridine Diphosphate  (Golgi)
   Genes: (100774815) or (100767124) or (100757239)

8. Alpha 1,4-N-acetylglucosaminyltransferase, Golgi apparatus
   Core 2 + Uridine-5'-Diphosphate-N-Acetyl-Alpha-D-Glucosamine => GlcNac-Alpha-1,4-Core 2 + H+ + Uridine Diphosphate  (Golgi)
   Genes: 100771969

9. Beta-galactoside alpha-2,3-sialyltransferase (T antigen)
   T-Antigen (Core 1) + Cytidine-5'-Monophosphate-N-Acetyl-Beta-Neuraminate => Cytidine 5'-Monophosphate + H+ + Sialyl-T Antigen  (Golgi)
   Genes: 113830645 and 113830741

10. Alpha-N-acetylgalactosaminide alpha-2,6-sialyltransferase
   Cytidine-5'-Monophosphate-N-Acetyl-Beta-Neuraminate + Sialyl-T Antigen => Cytidine 5'-Monophosphate + Disialyl-T Antigen + H+  (Golgi)
   Genes: 100763224 and 103164123

11. Alpha-N-acetylgalactosaminide alpha-2,6-sialyltransferase, EC 2.4.99.3
   Tn Antigen + Cytidine-5'-Monophosphate-N-Acetyl-Beta-Neuraminate => Cytidine 5'-Monophosphate + H+ + Sialyl-Tn Antigen  (Golgi)
   Genes: 100763224 and 103164123